GCA_000024945.1 (dienerlab/2026_strain_course): glycolysis II (from fructose 6-phosphate)
Organism: an organism or community that the file does not name
40 reactions and 10 genes.

1. 2-phospho-D-glycerate hydro-lyase (phosphoenolpyruvate-forming), EC 4.2.1.11
   2-Phospho-D-glycerate ⇌ H2O + Phosphoenolpyruvate  (cytosol)
   Genes: CP001820_1_1087

2. ATP:pyruvate 2-O-phosphotransferase, EC 2.7.1.40
   H+ + ADP + Phosphoenolpyruvate → Pyruvate + ATP  (cytosol)
   Genes: CP001820_1_1407

3. ATP:pyruvate,water phosphotransferase, EC 2.7.9.2
   H2O + Pyruvate + ATP → Phosphate + 3 H+ + AMP + Phosphoenolpyruvate  (cytosol)
   Genes: CP001820_1_1062

4. GTP:pyruvate 2-O-phosphotransferase, EC 2.7.1.40
   H+ + Phosphoenolpyruvate + GDP → Pyruvate + GTP  (cytosol)
   Genes: CP001820_1_1407

5. CTP:pyruvate 2-O-phosphotransferase, EC 2.7.1.40
   H+ + Phosphoenolpyruvate + CDP → Pyruvate + CTP  (cytosol)
   Genes: CP001820_1_1407

6. CTP:D-fructose-6-phosphate 1-phosphotransferase, EC 2.7.1.11
   CTP + D-fructose-6-phosphate → H+ + CDP + D-fructose-1,6-bisphosphate  (cytosol)
   Genes: CP001820_1_1074

7. D-Fructose-1,6-bisphosphate 1-phosphohydrolase, EC 3.1.3.11
   H2O + D-fructose-1,6-bisphosphate → Phosphate + D-fructose-6-phosphate  (cytosol)
   Genes: CP001820_1_517

8. ATP:D-fructose-6-phosphate 1-phosphotransferase, EC 2.7.1.11
   ATP + D-fructose-6-phosphate → H+ + ADP + D-fructose-1,6-bisphosphate  (cytosol)
   Genes: CP001820_1_1074

9. D-fructose-1,6-bisphosphate D-glyceraldehyde-3-phosphate-lyase (glycerone-phosphate-forming), EC 4.1.2.13
   D-fructose-1,6-bisphosphate ⇌ Glycerone-phosphate + Glyceraldehyde3-phosphate  (cytosol)
   Genes: CP001820_1_1152

10. D-glyceraldehyde-3-phosphate aldose-ketose-isomerase, EC 5.3.1.1
   Glyceraldehyde3-phosphate ⇌ Glycerone-phosphate  (cytosol)
   Genes: CP001820_1_1089

11. Sedoheptulose 1,7-bisphosphate D-glyceraldehyde-3-phosphate-lyase, EC 4.1.2.13
   Sedoheptulose 1,7-bisphosphate ⇌ Glycerone-phosphate + D-Erythrose4-phosphate  (cytosol)
   Genes: CP001820_1_1152

12. D-Fructose 1-phosphate D-glyceraldehyde-3-phosphate-lyase, EC 4.1.2.13
   D-fructose-1-phosphate ⇌ Glycerone-phosphate + D-Glyceraldehyde  (cytosol)
   Genes: CP001820_1_1152

13. beta-D-fructose-1,6-bisphosphate D-glyceraldehyde-3-phosphate-lyase (glycerone-phosphate-forming), EC 4.1.2.13
   1,6-di-O-phosphonato-beta-D-fructofuranose ⇌ Glycerone-phosphate + Glyceraldehyde3-phosphate  (cytosol)
   Genes: CP001820_1_1152

14. D-Glyceraldehyde-3-phosphate:NAD+ oxidoreductase(phosphorylating), EC 1.2.1.12
   Phosphate + NAD + Glyceraldehyde3-phosphate ⇌ H+ + NADH + 1,3-Bisphospho-D-glycerate  (cytosol)
   Genes: CP001820_1_1091

15. ATP:3-phospho-D-glycerate 1-phosphotransferase, EC 2.7.2.3
   ATP + 3-Phosphoglycerate ⇌ ADP + 1,3-Bisphospho-D-glycerate  (cytosol)
   Genes: CP001820_1_1090

16. 3-phospho-D-glycerate 1,2-phosphomutase, EC 5.4.2.11
   H+ + 1,3-Bisphospho-D-glycerate → DPG  (cytosol)

17. 2,3-bisphospho-D-glycerate 2-phosphohydrolase, EC 5.4.2.11
   H2O + DPG → Phosphate + 2 H+ + 3-Phosphoglycerate  (cytosol)

18. 2-Phospho-D-glycerate 2,3-phosphomutase, EC 5.4.2.12
   2-Phospho-D-glycerate ⇌ 3-Phosphoglycerate  (cytosol)
   Genes: CP001820_1_1088

19. UTP:D-fructose-6-phosphate 1-phosphotransferase, EC 2.7.1.11
   UTP + D-fructose-6-phosphate → H+ + UDP + D-fructose-1,6-bisphosphate  (cytosol)
   Genes: CP001820_1_1074

20. ITP:D-fructose-6-phosphate 1-phosphotransferase, EC 2.7.1.11
   ITP + D-fructose-6-phosphate → H+ + IDP + D-fructose-1,6-bisphosphate  (cytosol)
   Genes: CP001820_1_1074

21. ITP:pyruvate 2-O-phosphotransferase, EC 2.7.1.40
   H+ + Phosphoenolpyruvate + IDP → Pyruvate + ITP  (cytosol)
   Genes: CP001820_1_1407

22. ITP:Sedoheptulose 7-phosphate 1-phosphotransferase, EC 2.7.1.11
   ITP + Sedoheptulose7-phosphate → H+ + IDP + Sedoheptulose 1,7-bisphosphate  (cytosol)
   Genes: CP001820_1_1074

23. ITP:D-Tagatose 6-phosphate 1-phosphotransferase, EC 2.7.1.11
   ITP + D-Tagatose 6-phosphate → H+ + IDP + D-Tagatose 1,6-biphosphate  (cytosol)
   Genes: CP001820_1_1074

24. ITP:D-fructose-6-phosphate 1-phosphotransferase, EC 2.7.1.11
   ITP + 6-O-phosphonato-beta-D-fructofuranose → H+ + IDP + 1,6-di-O-phosphonato-beta-D-fructofuranose  (cytosol)
   Genes: CP001820_1_1074

25. beta-D-Fructose 1,6-bisphosphate 1-phosphohydrolase, EC 3.1.3.11
   H2O + 1,6-di-O-phosphonato-beta-D-fructofuranose → Phosphate + 6-O-phosphonato-beta-D-fructofuranose  (cytosol)
   Genes: CP001820_1_517

26. CTP:D-fructose-6-phosphate 1-phosphotransferase, EC 2.7.1.11
   CTP + 6-O-phosphonato-beta-D-fructofuranose → H+ + CDP + 1,6-di-O-phosphonato-beta-D-fructofuranose  (cytosol)
   Genes: CP001820_1_1074

27. Fructose-bisphosphatase, EC 3.1.3.11
   H2O + 1,6-di-O-phosphonato-beta-D-fructofuranose → Phosphate + D-fructose-6-phosphate  (cytosol)
   Genes: CP001820_1_517

28. UTP:D-fructose-6-phosphate 1-phosphotransferase, EC 2.7.1.11
   UTP + 6-O-phosphonato-beta-D-fructofuranose → H+ + UDP + 1,6-di-O-phosphonato-beta-D-fructofuranose  (cytosol)
   Genes: CP001820_1_1074

29. ATP:D-fructose-6-phosphate 1-phosphotransferase, EC 2.7.1.11
   ATP + 6-O-phosphonato-beta-D-fructofuranose → H+ + ADP + 1,6-di-O-phosphonato-beta-D-fructofuranose  (cytosol)
   Genes: CP001820_1_1074

30. CTP:Sedoheptulose 7-phosphate 1-phosphotransferase, EC 2.7.1.11
   CTP + Sedoheptulose7-phosphate → H+ + CDP + Sedoheptulose 1,7-bisphosphate  (cytosol)
   Genes: CP001820_1_1074

31. CTP:D-Tagatose 6-phosphate 1-phosphotransferase, EC 2.7.1.11
   CTP + D-Tagatose 6-phosphate → H+ + CDP + D-Tagatose 1,6-biphosphate  (cytosol)
   Genes: CP001820_1_1074

32. UTP:pyruvate 2-O-phosphotransferase, EC 2.7.1.40
   H+ + UDP + Phosphoenolpyruvate → Pyruvate + UTP  (cytosol)
   Genes: CP001820_1_1407

33. UTP:Sedoheptulose 7-phosphate 1-phosphotransferase, EC 2.7.1.11
   UTP + Sedoheptulose7-phosphate → H+ + UDP + Sedoheptulose 1,7-bisphosphate  (cytosol)
   Genes: CP001820_1_1074

34. UTP:D-Tagatose 6-phosphate 1-phosphotransferase, EC 2.7.1.11
   UTP + D-Tagatose 6-phosphate → H+ + UDP + D-Tagatose 1,6-biphosphate  (cytosol)
   Genes: CP001820_1_1074

35. dATP:pyruvate 2-O-phosphotransferase, EC 2.7.1.40
   H+ + Phosphoenolpyruvate + dADP → Pyruvate + dATP  (cytosol)
   Genes: CP001820_1_1407

36. dGTP:pyruvate 2-O-phosphotransferase, EC 2.7.1.40
   H+ + Phosphoenolpyruvate + dGDP → Pyruvate + dGTP  (cytosol)
   Genes: CP001820_1_1407

37. NTP:pyruvate O2-phosphotransferase, EC 2.7.1.40
   H+ + Phosphoenolpyruvate + NDP → Pyruvate + NTP  (cytosol)
   Genes: CP001820_1_1407

38. ATP:Sedoheptulose 7-phosphate 1-phosphotransferase, EC 2.7.1.11
   ATP + Sedoheptulose7-phosphate → H+ + ADP + Sedoheptulose 1,7-bisphosphate  (cytosol)
   Genes: CP001820_1_1074

39. ATP:D-tagatose-6-phosphate 1-phosphotransferase, EC 2.7.1.11
   ATP + D-Tagatose 6-phosphate → H+ + ADP + D-Tagatose 1,6-biphosphate  (cytosol)
   Genes: CP001820_1_1074

40. 3-Phospho-D-erythronate hydro-lyase, EC 4.2.1.11
   3-Phospho-D-erythronate ⇌ H2O + Phosphoenol-4-deoxy-3-tetrulosonate  (cytosol)
   Genes: CP001820_1_1087